Model Exported from COBRA Toolbox (emilpaulitz/PCM): Oxidative phosphate pentose cycle
Organism: an organism or community that the file does not name
22 reactions and 10 genes.

1. D-ribose-5-phosphate aldose-ketose-isomerase, EC 5.3.1.6
   D-Ribose 5-phosphate -> Ribulose 5-phosphate  (chloroplast)
   Genes: ATJea_3G13920

2. D-ribose-5-phosphate aldose-ketose-isomerase (reversible), EC 5.3.1.6
   Ribulose 5-phosphate -> D-Ribose 5-phosphate  (chloroplast)
   Genes: ATJea_3G13920

3. D-sedoheptulose-7-phosphate:thiamin diphosphate glycolaldehydetransferase (reversible), EC 2.2.1.1
   D-Ribose 5-phosphate + alpha,beta-Dihydroxyethyl-TPP -> ThPP, Thiamine pyrophosphate + 2 H+, proton + Sedoheptulose 7-phosphate  (chloroplast)
   Genes: ATJea_2G44300

4. D-xylulose-5-phosphate:thiamin diphosphate glycolaldehydetransferase;, EC 2.2.1.1
   ThPP, Thiamine pyrophosphate + 2 H+, proton + Xylulose 5-phosphate -> Glyceraldehyde 3-phosphate + alpha,beta-Dihydroxyethyl-TPP  (chloroplast)
   Genes: ATJea_2G44300

5. D-xylulose-5-phosphate:thiamin diphosphate glycolaldehydetransferase; (reversible), EC 2.2.1.1
   Glyceraldehyde 3-phosphate + alpha,beta-Dihydroxyethyl-TPP -> ThPP, Thiamine pyrophosphate + 2 H+, proton + Xylulose 5-phosphate  (chloroplast)
   Genes: ATJea_2G44300

6. D-xylulose-5-phosphate:thiamin diphosphate glycolaldehydetransferase;, EC 2.2.1.1
   ThPP, Thiamine pyrophosphate + 2 H+, proton + Xylulose 5-phosphate -> Glyceraldehyde 3-phosphate + alpha,beta-Dihydroxyethyl-TPP  (chloroplast)
   Genes: ATJea_3G55870

7. D-xylulose-5-phosphate:thiamin diphosphate glycolaldehydetransferase; (reversible), EC 2.2.1.1
   Glyceraldehyde 3-phosphate + alpha,beta-Dihydroxyethyl-TPP -> ThPP, Thiamine pyrophosphate + 2 H+, proton + Xylulose 5-phosphate  (chloroplast)
   Genes: ATJea_3G55870

8. D-sedoheptulose-7-phosphate:thiamin diphosphate glycolaldehydetransferase, EC 2.2.1.1
   ThPP, Thiamine pyrophosphate + 2 H+, proton + Sedoheptulose 7-phosphate -> D-Ribose 5-phosphate + alpha,beta-Dihydroxyethyl-TPP  (chloroplast)
   Genes: ATJea_2G44300

9. D-sedoheptulose-7-phosphate:thiamin diphosphate glycolaldehydetransferase (reversible), EC 2.2.1.1
   D-Ribose 5-phosphate + alpha,beta-Dihydroxyethyl-TPP -> ThPP, Thiamine pyrophosphate + 2 H+, proton + Sedoheptulose 7-phosphate  (chloroplast)
   Genes: ATJea_3G55870

10. D-sedoheptulose-7-phosphate:thiamin diphosphate glycolaldehydetransferase, EC 2.2.1.1
   ThPP, Thiamine pyrophosphate + 2 H+, proton + Sedoheptulose 7-phosphate -> D-Ribose 5-phosphate + alpha,beta-Dihydroxyethyl-TPP  (chloroplast)
   Genes: ATJea_3G55870

11. alpha-D-Glucose 6-phosphate ketol-isomerase (reversible), EC 5.3.1.9
   2 H+, proton + beta-D-glucose 6-phosphate -> alpha-D-Glucose 6-phosphate  (chloroplast)
   Genes: ATJea_4G31440

12. alpha-D-Glucose 6-phosphate ketol-isomerase, EC 5.3.1.9
   alpha-D-Glucose 6-phosphate -> 2 H+, proton + beta-D-glucose 6-phosphate  (chloroplast)
   Genes: ATJea_4G31440

13. sedoheptulose-7-phosphate:D-glyceraldehyde-3-phosphate glyceronetransferase, EC 2.2.1.2
   2 H+, proton + Glyceraldehyde 3-phosphate + Sedoheptulose 7-phosphate -> D-Fructose 6-phosphate + Erythrose 4-phosphate  (chloroplast)
   Genes: ATJea_5G21320

14. alpha-D-Glucose 6-phosphate ketol-isomerase (reversible), EC 5.3.1.9
   D-Fructose 6-phosphate -> alpha-D-Glucose 6-phosphate  (chloroplast)
   Genes: ATJea_4G31440

15. alpha-D-Glucose 6-phosphate ketol-isomerase, EC 5.3.1.9
   alpha-D-Glucose 6-phosphate -> D-Fructose 6-phosphate  (chloroplast)
   Genes: ATJea_4G31440

16. sedoheptulose-7-phosphate:D-glyceraldehyde-3-phosphate glyceronetransferase (reversible), EC 2.2.1.2
   D-Fructose 6-phosphate + Erythrose 4-phosphate -> 2 H+, proton + Glyceraldehyde 3-phosphate + Sedoheptulose 7-phosphate  (chloroplast)
   Genes: ATJea_5G21320

17. beta-D-glucose-6-phosphate:NADP+ 1-oxoreductase, EC 1.1.1.49
   NADP+ + beta-D-glucose 6-phosphate -> NADPH + H+, proton + Glucono-delta-lactone-6-phosphate  (chloroplast)
   Genes: ATJea_1G18220

18. beta-D-glucose-6-phosphate:NADP+ 1-oxoreductase, EC 1.1.1.49
   NADP+ + beta-D-glucose 6-phosphate -> NADPH + H+, proton + Glucono-delta-lactone-6-phosphate  (chloroplast)
   Genes: ATJea_1G32500

19. beta-D-glucose-6-phosphate:NADP+ 1-oxoreductase, EC 1.1.1.49
   NADP+ + beta-D-glucose 6-phosphate -> NADPH + H+, proton + Glucono-delta-lactone-6-phosphate  (chloroplast)
   Genes: ATJea_5G21030

20. beta-D-glucose-6-phosphate:NADP+ 1-oxoreductase, EC 1.1.1.49
   NADP+ + beta-D-glucose 6-phosphate -> NADPH + H+, proton + Glucono-delta-lactone-6-phosphate  (chloroplast)
   Genes: ATJea_5G36120

21. D-Ribulose-5-phosphate 3-epimerase (reversible), EC 5.1.3.1
   Xylulose 5-phosphate -> Ribulose 5-phosphate  (chloroplast)
   Genes: ATJea_5G60170

22. D-Ribulose-5-phosphate 3-epimerase, EC 5.1.3.1
   Ribulose 5-phosphate -> Xylulose 5-phosphate  (chloroplast)
   Genes: ATJea_5G60170